Aminosugar metabolism in Streptococcus infantis SK970
Subsystem of AGORA2 Streptococcus infantis SK970, a genome-scale metabolic model of Streptococcus infantis SK970, version 2.01. It holds 19 reactions and 27 genes.

1. Hexosaminidase (AHEXASE3), EC 3.2.1.52
   N,N-diacetylchitobiose + H2O <-> 2 N-acetyl-D-glucosamine  (cytosol)
   Genes: HMPREF9954_RS11000

2. UDPglucosamine 4-epimerase (G4E)
   UDP-glucosamine <-> UDP-galactosamine  (cytosol)
   Genes: HMPREF9954_RS04900 or WP_006153709.1

3. UDPgalactopyranose mutase (UDPGALM), EC 5.4.99.9
   UDP-D-galactose(2-) -> UDP-D-galacto-1,4-furanose  (cytosol)
   Genes: WP_006155349.1 or HMPREF9954_RS12235

4. Phosphoacetylglucosamine Mutase (ACGAMPM), EC 5.4.2.3
   N-acetyl-D-glucosamine 6-phosphate(2-) <-> N-Acetyl-D-glucosamine 1-phosphate  (cytosol)
   Genes: HMPREF9954_RS07645 or WP_006154169.1

5. UDP-N-Acetylglucosamine Diphosphorylase (UAGDP), EC 2.7.7.23
   N-Acetyl-D-glucosamine 1-phosphate + H+ + UTP -> Diphosphate + UDP-N-acetyl-alpha-D-glucosamine(2-)  (cytosol)
   Genes: 1035189.4.722_5_4.peg

6. UDP-N-acetylglucosamine 2-epimerase (UAG2E), EC 5.1.3.14
   UDP-N-acetyl-alpha-D-glucosamine(2-) <-> UDP-N-acetyl-D-mannosamine  (cytosol)
   Genes: WP_006155281.1 or HMPREF9954_RS12220

7. beta-1,4-N-acetylmannosaminyltransferase (UACMAMAT), EC 2.4.1.187
   UDP-N-acetyl-D-mannosamine + Undecaprenyl diphospho N-acetyl-glucosamine <-> N-Acetyl-beta-D-mannosaminyl-1,4-N-acetyl-D- glucosaminyldiphosphoundecaprenol + H+ + UDP  (cytosol)

8. UDP-N-acetyl-D-glucosamine 2-epimerase (Hydrolysis) (UAG2EMA), EC 3.2.1.183, 5.1.3.14, 5.1.3.7
   H2O + UDP-N-acetyl-alpha-D-glucosamine(2-) <-> N-acetyl-D-mannosamine + H+ + UDP  (cytosol)
   Genes: WP_006155281.1 or HMPREF9954_RS12220

9. N-acetylneuraminate synthase (ACNAMS), EC 2.5.1.56, 4.1.3.19
   N-acetyl-D-mannosamine + H2O + Phosphoenolpyruvate -> N-acetylneuraminate + phosphate  (cytosol)
   Genes: WP_006153951.1 or WP_006153941.1

10. N-Acetylneuraminate lyase (ACNML), EC 4.1.3.3
   N-acetylneuraminate -> N-acetyl-D-mannosamine + Pyruvate  (cytosol)
   Genes: (HMPREF9954_RS08580 or WP_006154599.1) or (WP_006154599.1 or HMPREF9954_RS08580)

11. N-Acetyl-D-Mannosamine Kinase (AMANK), EC 2.7.1.60
   N-acetyl-D-mannosamine + ATP -> N-acetyl-D-mannosamine 6-phosphate(2-) + ADP + H+  (cytosol)
   Genes: HMPREF9954_RS09440

12. N-Acetylneuraminate 9-Phosphate Pyruvate-Lyase (Pyruvate-Phosphorylating) (ACNAM9PL), EC 2.5.1.57
   N-acetyl-D-mannosamine 6-phosphate(2-) + H2O + Phosphoenolpyruvate -> N-Acetylneuraminate 9-phosphate + phosphate  (cytosol)
   Genes: WP_006153941.1 or WP_006153951.1

13. N-acetylmannosamine 6-phosphate epimerase (AMANAPEr), EC 5.1.3.9
   N-acetyl-D-mannosamine 6-phosphate(2-) <-> N-acetyl-D-glucosamine 6-phosphate(2-)  (cytosol)
   Genes: WP_006154530.1 or HMPREF9954_RS08610

14. N-Acetylglucosamine-6-Phosphate Deacetylase (AGDC), EC 3.5.1.25
   N-acetyl-D-glucosamine 6-phosphate(2-) + H2O -> Acetate + D-Glucosamine 6-phosphate  (cytosol)
   Genes: HMPREF9954_RS11245 or WP_006155314.1

15. Glucosamine-6-Phosphate Deaminase (G6PDA), EC 3.5.99.6
   D-Glucosamine 6-phosphate + H2O -> D-Fructose 6-phosphate + Ammonium  (cytosol)
   Genes: HMPREF9954_RS05300 or WP_006153939.1

16. Glutamine-Fructose-6-Phosphate Transaminase (GF6PTA), EC 2.6.1.16
   D-Fructose 6-phosphate + L-glutamine -> D-Glucosamine 6-phosphate + L-glutamate  (cytosol)
   Genes: 1035189.4.1127.peg

17. CMP Sialic Acid Synthase (CMPSAS), EC 2.7.7.43
   N-acetylneuraminate + CTP -> CMP-N-acetyl-beta-neuraminate(2-) + Diphosphate  (cytosol)
   Genes: HMPREF9954_RS04985

18. UDP-N-Acetylglucosamine 4-Epimerase (UAG4E), EC 5.1.3.7
   UDP-N-acetyl-alpha-D-glucosamine(2-) <-> UDP-N-acetyl-D-galactosamine(2-)  (cytosol)
   Genes: HMPREF9954_RS04900 or WP_006153709.1

19. UDP-N-acetylglucosamine 1-carboxyvinyltransferase (EC 2.5.1.7) (UAGCVT_r)
   Phosphoenolpyruvate + UDP-N-acetyl-alpha-D-glucosamine(2-) <-> phosphate + UDP-N-acetyl-3-O-(1-carboxyvinyl)-D-glucosamine  (cytosol)
   Genes: HMPREF9954_RS11580 or WP_006155309.1 or HMPREF9954_RS07255 or WP_006154063.1